Glyoxylate and dicarboxylate metabolism in Blautia hydrogenotrophica DSM 10507
Subsystem of Blautia hydrogenotrophica DSM 10507 (danielriosgarza/hungerGamesModel), a genome-scale metabolic model of Blautia hydrogenotrophica DSM 10507. It holds 7 reactions and 6 genes.

1. Glycolaldehyde Dehydrogenase (GCALDD), EC 1.2.1.21
   glycolaldehyde + H2O + NAD+ => glycolate + 2 H+ + NADH  (cytoplasm)

2. Glycolate dehydrogenase (NAD) (GLYCLTDxr)
   glycolate + NAD+ <=> glyoxylate + H+ + NADH  (cytoplasm)

3. glyoxalate carboligase (GLXCL), EC 4.1.1.47
   2 glyoxylate + H+ => 2-Hydroxy-3-oxopropanoate + CO2  (cytoplasm)

4. tartronate semialdehyde reductase (TRSARr), EC 1.1.1, 1.1.1.60
   2-Hydroxy-3-oxopropanoate + H+ + NADH <=> D-glycerate + NAD+  (cytoplasm)

5. Glyoxylate Oxidase (GLXO1)
   glyoxylate + H2O + NAD+ => 2 H+ + NADH + oxalate(2-)  (cytoplasm)
   Genes: 476272.21.peg.1868 or 476272.21.peg.177

6. Phosphoglycolate Phosphatase (PGLYCP), EC 3.1.3.18
   2-phosphonatoglycolate(3-) + H2O => glycolate + phosphate  (cytoplasm)
   Genes: 476272.21.peg.1865 or 476272.21.peg.1145

7. L(+)-tartrate dehydratase (TARTD), EC 4.2.1.32
   L-tartrate => H2O + Oxaloacetate  (cytoplasm)
   Genes: 476272.21.peg.497 and 476272.21.peg.498